Reactions with no subsystem in an organism or community that the file does not name (part 5 of 6)
Subsystem of Ramlibacter (asaldivar93/cobra), a genome-scale metabolic model of an organism or community that the file does not name. It holds 1116 reactions and 2565 genes.

reaction | equation | compartment | EC | gene rule | PMID
_RXN1G_607_Raer | a trans-delta2-cis,cis-delta15,27-C46:3-[acp] + NADH + PROTON cy <=> a cis,cis-delta15,27-C46:2-[acp] + NAD+ | cytosol | - | G185E-5668 | -
_RXN1G_481_Raer | a cis,cis-delta15,27-3-oxo-C46:2-[acp] + NADPH + PROTON cy <=> a cis,cis-delta15,27-3-hydroxyC46:2-[acp] + NADP+ | cytosol | - | G185E-5667 | -
_RXN1G_554_Raer | a cis,cis-delta15,27-3-hydroxyC46:2-[acp] <=> a trans-delta2-cis,cis-delta15,27-C46:3-[acp] + H2O | cytosol | - | G185E-4779 or G185E-4778 | -
_RXN1G_337_Raer | a trans-delta2-cis,cis-delta13,25-C44:3-[acp] + NADH + PROTON cy <=> a cis,cis-delta13,25-C44:2-[acp] + NAD+ | cytosol | - | G185E-5668 | -
_RXN1G_203_Raer | a cis,cis-delta13,25-3-oxo-C44:2-[acp] + NADPH + PROTON cy <=> a cis,cis 13,25-3-hydroxy C44:2-[acyl-carrier-protein] + NADP+ | cytosol | - | G185E-5667 | -
_RXN1G_294_Raer | a cis,cis 13,25-3-hydroxy C44:2-[acyl-carrier-protein] <=> a trans-delta2-cis,cis-delta13,25-C44:3-[acp] + H2O | cytosol | - | G185E-4778 or G185E-4777 | -
_RXN1G_196_Raer | a trans-delta2-cis,cis-delta11,23-C42:3-[acp] + NADH + PROTON cy <=> a cis,cis-delta11,23-C42:2-[acp] + NAD+ | cytosol | - | G185E-5668 | -
_RXN1G_637_Raer | a cis,cis-delta11,23-3-oxo-C42:2-[acp] + NADPH + PROTON cy <=> a cis,cis-delta 11,23-3-hydroxy C42:2-[acyl-carrier-protein] + NADP+ | cytosol | - | G185E-5667 | -
_RXN1G_127_Raer | a cis,cis-delta 11,23-3-hydroxy C42:2-[acyl-carrier-protein] <=> a trans-delta2-cis,cis-delta11,23-C42:3-[acp] + H2O | cytosol | - | G185E-4778 or G185E-4777 | -
_RXN1G_509_Raer | a trans-delta2-cis,cis-9,21-C40:3-[acp] + NADH + PROTON cy <=> a cis,cis-delta9,21-C40:2-[acp] + NAD+ | cytosol | - | G185E-5668 | -
_RXN1G_252_Raer | a cis,cis-delta9,21-3-oxo-C40:2-[acp] + NADPH + PROTON cy <=> a cis,cis-delta 9,21-3-hydroxy C40:2-[acyl-carrier-protein] + NADP+ | cytosol | - | G185E-5667 | -
_RXN1G_309_Raer | a cis,cis-delta 9,21-3-hydroxy C40:2-[acyl-carrier-protein] <=> a trans-delta2-cis,cis-9,21-C40:3-[acp] + H2O | cytosol | - | G185E-4778 or G185E-4777 | -
_RXN1G_339_Raer | a trans-delta2-cis-cis-delta7-19-C38:3-[acp] + NADH + PROTON cy <=> a cis,cis-delta7,19-C38:2-[acp] + NAD+ | cytosol | - | G185E-5668 | -
_RXN1G_262_Raer | a cis,cis-delta7,19-3-oxo-C38:2-[acp] + NADPH + PROTON cy <=> a cis,cis-delta7,19-3-hydroxyC38:2-[acp] + NADP+ | cytosol | - | G185E-5667 | -
_RXN1G_308_Raer | a cis,cis-delta7,19-3-hydroxyC38:2-[acp] <=> a trans-delta2-cis-cis-delta7-19-C38:3-[acp] + H2O | cytosol | - | G185E-4778 or G185E-4777 | -
_RXN1G_193_Raer | a trans-delta2-cis,cis-5,17-C36:3-[acp] + NADH + PROTON cy <=> a cis,cis-delta5,17-C36:2-[acp] + NAD+ | cytosol | - | G185E-5668 | -
_RXN1G_408_Raer | a cis,cis-delta5,17-3-oxo-C36:2-[acp] + NADPH + PROTON cy <=> a cis,cis-delta5,17-3-hydroxyC36:2[acp] + NADP+ | cytosol | - | G185E-5667 | -
_RXN1G_464_Raer | a cis,cis-delta5,17-3-hydroxyC36:2[acp] <=> a trans-delta2-cis,cis-5,17-C36:3-[acp] + H2O | cytosol | - | G185E-4778 or G185E-4777 | -
_RXN1G_287_Raer | a cis-delta21-3-oxo-C40:1-[acp] + NADPH + PROTON cy <=> a cis-delta21-3-hydroxyC40:1-[acp] + NADP+ | cytosol | - | G185E-5667 | -
_RXN1G_355_Raer | a cis-delta21-3-hydroxyC40:1-[acp] <=> a trans-delta2-cis-delta21-C40:2-[acp] + H2O | cytosol | - | G185E-4778 or G185E-4777 | -
_RXN1G_53_Raer | a trans-delta2-cis-delta21-C40:2-[acp] <=> a cis,cis-delta3,21-C40:2-[acp] | cytosol | - | G185E-5309 or G185E-5308 | -
_RXN1G_1130_Raer | a trans-delta2-cis-delta19-C38:2-[acp] + NADH + PROTON cy <=> a cis-delta19-C38:1-[acp] + NAD+ | cytosol | - | G185E-5668 | -
_RXN1G_1053_Raer | a cis-delta19-3-oxo-C38:1-[acp] + NADPH + PROTON cy <=> a cis-delta19-3-hydroxyC38:1-[acp] + NADP+ | cytosol | - | G185E-5667 | -
_RXN1G_1084_Raer | a cis-delta19-3-hydroxyC38:1-[acp] <=> a trans-delta2-cis-delta19-C38:2-[acp] + H2O | cytosol | - | G185E-4778 or G185E-4777 | -
_RXN1G_962_Raer | a trans-delta2-cis-delta17-C36:2-[acp] + NADH + PROTON cy => a cis-delta17-C36:1-[acp] + NAD+ | cytosol | - | G185E-5668 | -
_RXN1G_881_Raer | a cis-delta17-3-oxo-C36:1-[acp] + NADPH + PROTON cy <=> a cis-delta17-3-hydroxyC36:1-[acp] + NADP+ | cytosol | - | G185E-5667 | -
_RXN1G_912_Raer | a cis-delta17-3-hydroxyC36:1-[acp] <=> a trans-delta2-cis-delta17-C36:2-[acp] + H2O | cytosol | - | G185E-4778 or G185E-4777 | -
_RXN1G_396_Raer | a trans-delta2-cis-delta15-C34:2-[acp] + NADH + PROTON cy <=> a cis-delta15-C34:1-[acp] + NAD+ | cytosol | - | G185E-5668 | -
_RXN1G_358_Raer | a cis-delta15-3-oxo-C34:1-[acp] + NADPH + PROTON cy <=> a cis-delta15-3-hydroxyC34:1-[acp] + NADP+ | cytosol | - | G185E-5667 | -
_RXN1G_377_Raer | a cis-delta15-3-hydroxyC34:1-[acp] <=> a trans-delta2-cis-delta15-C34:2-[acp] + H2O | cytosol | - | G185E-4778 or G185E-4777 | -
_RXN1G_674_Raer | a trans-delta2-cis-delta15-C34:2-[acp] <=> a cis,cis-delta3,15-C34:2-[acp] | cytosol | - | G185E-5308 or G185E-5309 | -
_RXN1G_299_Raer | a trans-delta2-cis-delta13-C32:2-[acp] + NADH + PROTON cy <=> a cis-delta13-C32:1-[acp] + NAD+ | cytosol | - | G185E-5668 | -
_RXN1G_260_Raer | a cis-delta13-3-oxo-C32:1-[acp] + NADPH + PROTON cy <=> a cis-delta13-3-hydroxyC32:1-[acp] + NADP+ | cytosol | - | G185E-5667 | -
_RXN1G_279_Raer | a cis-delta13-3-hydroxyC32:1-[acp] <=> a trans-delta2-cis-delta13-C32:2-[acp] + H2O | cytosol | - | G185E-4778 or G185E-4777 | -
_RXN1G_210_Raer | a trans-delta2-cis-delta11-C30:2-[acp] + NADH + PROTON cy <=> a cis-delta11-C30:1-[acp] + NAD+ | cytosol | - | G185E-5668 | -
_RXN1G_163_Raer | a cis-delta11-3-oxo-C30:1-[acp] + NADPH + PROTON cy <=> a cis-delta11-3-hydroxyC30:1-[acp] + NADP+ | cytosol | - | G185E-5667 | -
_RXN1G_188_Raer | a cis-delta11-3-hydroxyC30:1-[acp] <=> a trans-delta2-cis-delta11-C30:2-[acp] + H2O | cytosol | - | G185E-4778 or G185E-4777 | -
_RXN1G_285_Raer | a trans-delta2-cis-delta9-C28:2-[acp] + NADH + PROTON cy <=> a cis-delta9-C28:1-[acp] + NAD+ | cytosol | - | G185E-5668 | -
_RXN1G_240_Raer | a cis-delta9-3-oxo-C28:1-[acp] + NADPH + PROTON cy <=> a cis-delta9-3-hydroxyC28:1-[acp] + NADP+ | cytosol | - | G185E-5667 | -
_RXN1G_266_Raer | a cis-delta9-3-hydroxyC28:1-[acp] <=> a trans-delta2-cis-delta9-C28:2-[acp] + H2O | cytosol | - | G185E-4778 or G185E-4777 | -
_RXN1G_37_Raer | a trans-delta2-cis-delta7-C26:2-[acp] + NADH + PROTON cy <=> a cis-delta7-C26:1-[acp] + NAD+ | cytosol | - | G185E-5668 | -
_RXN1G_364_Raer | a cis-delta7-3-oxo-C26:1-[acp] + NADPH + PROTON cy <=> a cis-delta7-3-hydroxyC26:1-[acp] + NADP+ | cytosol | - | G185E-5667 | -
_RXN1G_420_Raer | a cis-delta7-3-hydroxyC26:1-[acp] <=> a trans-delta2-cis-delta7-C26:2-[acp] + H2O | cytosol | - | G185E-4778 or G185E-4777 | -
_RXN1G_171_Raer | a trans-delta2-cis-delta5-C24:2-[acp] + NADH + PROTON cy <=> a cis-delta5-C24:1-[acp] + NAD+ | cytosol | - | G185E-5668 | -
_231180_RXN_Raer | Acetyl-CoA + Malonyl-[acyl-carrier protein] + PROTON cy <=> an acetoacetyl-[acp] + CoA + CO2 | cytosol | - | G-8322 or G185E-6762 or G-15300 or EG10277 | -
_RXN_9514_Raer | an acetoacetyl-[acp] + NADPH + PROTON cy <=> (R)-3-Hydroxybutanoyl-[acyl-carrier protein] + NADP+ | cytosol | - | AT1G24360 or G185E-6762 or HS03575 or HS07256 or EG11318 | -
_4_2_1_58_RXN_Raer | (R)-3-Hydroxybutanoyl-[acyl-carrier protein] <=> H2O + trans-but-2-enoyl-[acp] | cytosol | - | G185E-6762 or G66-33210 or EG11284 | -
_RXN_9657_Raer | trans-but-2-enoyl-[acp] + NADH + PROTON cy <=> Butyryl-ACP (n-C4:0ACP) + NAD+ | cytosol | - | G-10792 or G185E-6762 or G-15301 or G-15302 or EG11528 | -
_RXN1G_499_Raer | Behenoyl-ACPs + Malonyl-CoA + PROTON cy <=> 3-oxo-lignoceroyl-ACPs + CO2 + CoA | cytosol | - | G185E-6762 | -
_RXN1G_508_Raer | 3-oxo-lignoceroyl-ACPs + NADPH + PROTON cy <=> R-3-hydroxylignoceroyl-ACPs + NADP+ | cytosol | - | G185E-6762 | -
_RXN1G_517_Raer | R-3-hydroxylignoceroyl-ACPs <=> a trans-tetracos-2-enoyl-[acp] + H2O | cytosol | - | G185E-6762 | -
_RXN1G_526_Raer | a trans-tetracos-2-enoyl-[acp] + NADH + PROTON cy <=> Lignoceroyl-ACPs + NAD+ | cytosol | - | G185E-6762 | -
_BIOTIN_CARBOXYL_RXN_Raer | a [biotin carboxyl-carrier-protein dimer]-N6-biotinyl-L-lysine + Bicarbonate + ATP => Phosphate + a [carboxyl-carrier protein dimer]-N6-carboxybiotinyl-L-lysine + ADP + PROTON cy | cytosol | - | HS05598 or HS01211 or G-10369 or G-10368 or G-10367 or G-15076 or G-10474 or G-10475 or G-10476 or AT5G35360 or EG10276 | -
_RXN1G_72_Raer | a cis-delta5-3-oxo-C24:1-[acp] + NADPH + PROTON cy <=> a cis-delta5-3-hydroxyC24:1-[acp] + NADP+ | cytosol | - | G185E-5667 | -
_RXN1G_27_Raer | a cis-delta5-3-hydroxyC24:1-[acp] <=> a trans-delta2-cis-delta5-C24:2-[acp] + H2O | cytosol | - | G185E-4778 or G185E-4777 | -
_RXN1G_488_Raer | a trans-docos-2-enoyl-[acp] + NADH + PROTON cy <=> Behenoyl-ACPs + NAD+ | cytosol | - | G185E-6762 | -
_NICONUCADENYLYLTRAN_RXN_Raer | Nicotinate D-ribonucleotide + ATP + PROTON cy <=> Deamino-NAD+ + Diphosphate | cytosol | - | YGR010W or YLR328W or HS10701 or HS08173 or HS08953 or G6350 | -
_NAD_SYNTH_NH3_RXN_Raer | Ammonia + ATP + Deamino-NAD+ => PROTON cy + AMP + Diphosphate + NAD+ | cytosol | - | EG10663 | -
_QUINOPRIBOTRANS_RXN_Raer | 2 PROTON cy + 5-Phospho-alpha-D-ribose 1-diphosphate + Quinolinate => CO2 + Nicotinate D-ribonucleotide + Diphosphate | cytosol | - | YFR047C or G-9689 or G-9690 or AT2G01350 or HS02508 or EG11546 | -
_DMBPPRIBOSYLTRANS_RXN_Raer | Nicotinate D-ribonucleotide + 5,6-Dimethylbenzimidazole => N1-(5-Phospho-alpha-D-ribosyl)-5,6-dimethylbenzimidazole + Nicotinate + PROTON cy | cytosol | - | G-10055 or G-10080 or G-44074 or G-44075 | -
_NICOTINATEPRIBOSYLTRANS_RXN_Raer | Nicotinate + 5-Phospho-alpha-D-ribose 1-diphosphate + ATP + H2O => Nicotinate D-ribonucleotide + Diphosphate + ADP + Phosphate | cytosol | - | YOR209C or EG10742 | -
_RIBOFLAVINSYNDEAM_RXN_Raer | PROTON cy + H2O + 2,5-Diamino-6-(ribosylamino)-4-(3H)-pyrimidinone 5'-phosphate <=> 5-Amino-6-(5'-phosphoribosylamino)uracil + Ammonia | cytosol | - | AT4G20960 or G-58287 or EG11321 | -
_RIBOFLAVINSYNREDUC_RXN_Raer | 5-Amino-6-(5'-phosphoribosylamino)uracil + NADPH + PROTON cy <=> 5-Amino-6-(5'-phosphoribitylamino)uracil + NADP+ | cytosol | - | G-15493 or G-58287 or EG11321 | -
_RIBOPHOSPHAT_RXN_Raer | 5-Amino-6-(5'-phosphoribitylamino)uracil + H2O => 4-(1-D-Ribitylamino)-5-aminouracil + Phosphate | cytosol | - | BSU04040 or G6442 or EG11202 | -
_LUMAZINESYN_RXN_Raer | 4-(1-D-Ribitylamino)-5-aminouracil + 3,4-dihydroxy-2-butanone 4-phosphate => 6,7-Dimethyl-8-(1-D-ribityl)lumazine + PROTON cy + Phosphate + 2 H2O | cytosol | - | YOL143C or G-11173 or G-11176 or AT2G44050 or EG11322 | -
_RIBOFLAVIN_SYN_RXN_Raer | 2 6,7-Dimethyl-8-(1-D-ribityl)lumazine + PROTON cy => 4-(1-D-Ribitylamino)-5-aminouracil + Riboflavin | cytosol | - | YBR256C or G-11171 or G-11175 or AT2G20690 or EG11406 | -
_RIBOFLAVINKIN_RXN_Raer | Riboflavin + ATP <=> FMN + ADP + PROTON cy | cytosol | - | YDR236C or G-11174 or AT4G21470 or HS05938 or EG11079 | -
_FADSYN_RXN_Raer | FMN + ATP + PROTON cy <=> FAD + Diphosphate | cytosol | - | YDL045C or G-11174 or AT4G21470 or HS08520 or G-12754 or EG11079 | -
_FMNREDUCT_RXN_Raer | FMN + NADH + 2 PROTON cy <=> Reduced FMN + NAD+ | cytosol | - | G-10077 or G-14969 or EG10334 | -
_RXN_8771_Raer | Reduced FMN + O2 <=> 5,6-Dimethylbenzimidazole + D-Erythrose 4-phosphate + 2,4,5,6-pyrimidinetetrol | cytosol | - | G-10023 | -
_DAHPSYN_RXN_Raer | Phosphoenolpyruvate + D-Erythrose 4-phosphate + H2O => 2-Dehydro-3-deoxy-D-arabino-heptonate 7-phosphate + Phosphate | cytosol | - | G-279 or EG10078 or EG10080 or EG10079 | -
_3_DEHYDROQUINATE_SYNTHASE_RXN_Raer | 2-Dehydro-3-deoxy-D-arabino-heptonate 7-phosphate => 3-Dehydroquinate + Phosphate | cytosol | - | EG10074 or YDR127W or G-280 | -
_3_DEHYDROQUINATE_DEHYDRATASE_RXN_Raer | 3-Dehydroquinate <=> H2O + 3-Dehydroshikimate | cytosol | - | G-281 or G-32 or G-11731 or G-11160 or YDR127W or G-11730 or G-11738 or AT3G06350 or EG10076 | -
_RXN_19338_Raer | 2 [corrinoid adenosyltranferase]-cob(II)inamide + FADH2 <=> 2 [corrinoid adenosyltranferase]-cob(I)inamide + FAD + 2 PROTON cy | cytosol | - | G-10061 or G-11346 | -
_RXN_19343_Raer | 2 ATP + 2 [corrinoid adenosyltranferase]-cob(I)inamide => 2 5'-deoxy-5'-adenosylcobinamide + 2 a + 2 Inorganic triphosphate | cytosol | - | G-10061 or G-11346 | -
_R346_RXN_Raer | 5'-deoxy-5'-adenosylcobinamide + H2O => (2R)-(-)-2-hydroxypropylamine + Adenosyl-cobyric acid | cytosol | - | G-11339 or G-11342 | -
_63110_RXN_Raer | (2R)-(-)-2-hydroxypropylamine + Adenosyl-cobyric acid + ATP => PROTON cy + ADP + Phosphate + 5'-deoxy-5'-adenosylcobinamide | cytosol | - | - | -
_PREPHENATEDEHYDRAT_RXN_Raer | PROTON cy + Prephenate => 2-oxo-3-phenylpropanoate + H2O + CO2 | cytosol | - | G-287 or G-14927 or EG10707 | -
_111264_RXN_Raer | L-Idonate + NAD+ <=> 5-Dehydro-D-gluconate + NADH + PROTON cy | cytosol | - | G7893 | -
_GLUCONATE_5_DEHYDROGENASE_RXN_Raer | 5-Dehydro-D-gluconate + NADH + PROTON cy <=> D-Gluconate + NAD+ | cytosol | - | G7892 | -
_GLUCONOKIN_RXN_Raer | ATP + D-Gluconate => PROTON cy + 6-Phospho-D-gluconate + ADP | cytosol | - | HS14230 or EG12629 or EG12152 | -
_RXN_3341_Raer | 6-Phospho-D-gluconate + NAD+ => D-Ribulose 5-phosphate + CO2 + NADH | cytosol | - | G-3221 or G-9942 | -
_R10_RXN_Raer | D-Ribulose 5-phosphate + Formaldehyde => CPD-26 | cytosol | - | G-3184 or G-3185 or G-3201 or G-44608 | -
_R12_RXN_Raer | CPD-26 <=> Beta-D-Fructose 6-phosphate | cytosol | - | G-3202 or G-3203 or G-44608 | -
_PGLUCISOM_RXN_Raer | D-Glucose 6-phosphate <=> Beta-D-Fructose 6-phosphate | cytosol | - | G-1641 or AT4G24620 or G-9931 or G-9935 or HS02693 or G-196 or G-14846 or YBR196C or G-9170 or G-12037 or G-3205 or G185E-5101 or G-58750 or EG10702 | -
_6PFRUCTPHOS_RXN_Raer | ATP + Beta-D-Fructose 6-phosphate => PROTON cy + ADP + 1,6-di-O-phosphono-beta-D-fructofuranose | cytosol | - | G-15965 or G-197 or G-9934 or HS06881 or HS07832 or HS00894 or G-17785 or YMR205C or YGR240C or EG10699 or EG10700 | -
_F16BDEPHOS_RXN_Raer | 1,6-di-O-phosphono-beta-D-fructofuranose + H2O => Beta-D-Fructose 6-phosphate + Phosphate | cytosol | - | G-405 or G-11888 or AT1G43670 or AT3G54050-WS or HS09189 or HS05462 or EG10727 or EG11239 or EG11245 or EG11517 or EG10283 | -
_FRUCTOSE_6_PHOSPHATE_PHOSPHOKETOLASE_RXN_Raer | Phosphate + Beta-D-Fructose 6-phosphate => H2O + D-Erythrose 4-phosphate + Acetyl phosphate | cytosol | - | G-9716 or G-9717 or G-9941 | -
_SUCROSE_PHOSPHATE_SYNTHASE_RXN_Raer | UDPglucose + Beta-D-Fructose 6-phosphate => 6-O-Phosphonosucrose + UDP + PROTON cy | cytosol | - | G-17675 or G-17674 or G-17673 | -
_ASPDECARBOX_RXN_Raer | PROTON cy + 1-deoxy-1-(N6-lysino)-D-fructose => Beta-Alanine + CO2 | cytosol | - | G-9457 or EG11747 | -
_SAMDECARB_RXN_Raer | (S)-S-adenosyl-L-methionine + PROTON cy => CO2 + S-Adenosylmethioninamine | cytosol | - | G-8991 or HS04667 or YOL052C or EG10962 | -
_SPERMIDINESYN_RXN_Raer | Putrescine + S-Adenosylmethioninamine <=> PROTON cy + Spermidine + 5-Methylthioadenosine | cytosol | - | G-275 or HS04027 or YPR069C or EG10963 | -
_RXN0_5217_Raer | 1,5-Diaminopentane + S-Adenosylmethioninamine <=> PROTON cy + N-3-aminopropyl-1,5-diaminopentane + 5-Methylthioadenosine | cytosol | - | EG10963 | -
_ORNDECARBOX_RXN_Raer | PROTON cy + Ornithine => CO2 + Putrescine | cytosol | - | G-19 or HS03935 or G-11436 or G-11437 or G-11438 or YKL184W or EG10964 or EG10961 | -
_N_CARBAMOYLPUTRESCINE_AMIDASE_RXN_Raer | 2 PROTON cy + N-Carbamoylputrescine + H2O => Putrescine + CO2 + Ammonia | cytosol | - | G-1261 or G-37 or G-15133 | -
_ARGDECARBOX_RXN_Raer | PROTON cy + L-Arginine => CO2 + Agmatine | cytosol | - | G-273 or G-7 or G-11428 or G-11429 or G-11430 or G-11431 or G-11432 or G-14582 or G-15131 or HS06971 or EG11501 or EG10959 | -
_AGMATINE_DEIMINASE_RXN_Raer | H2O + Agmatine => Ammonia + N-Carbamoylputrescine | cytosol | - | G-1821 or G-29 or G-15132 | -
_AGMATIN_RXN_Raer | H2O + Agmatine => Urea + Putrescine | cytosol | - | G-274 or HS04051 or EG10960 | -
_PRPPSYN_RXN_Raer | D-Ribose 5-phosphate + ATP <=> PROTON cy + 5-Phospho-alpha-D-ribose 1-diphosphate + AMP | cytosol | - | G-157 or HS07410 or HS02317 or HS11931 or EG10774 | -
_HOMOSERDEHYDROG_RXN_Raer | L-Aspartate 4-semialdehyde + NADH + PROTON cy <=> L-Homoserine + NAD+ | cytosol | - | EG10590 or EG10998 | -
_HOMOSERINE_O_ACETYLTRANSFERASE_RXN_Raer | L-Homoserine + Acetyl-CoA <=> O Acetyl L homoserine + CoA | cytosol | - | YNL277W or G-7084 or G-7144 or G-15490 | -
_ACETYLHOMOSER_CYS_RXN_Raer | O Acetyl L homoserine + Hydrogen sulfide => PROTON cy + L-Homocysteine + Acetate | cytosol | - | YLR303W or G-7085 or G18NG-10215 | -
_RXN_16205_Raer | 4-Hydroxy-benzyl alcohol + 2 Azurinox <=> 4-Hydroxybenzaldehyde + 2 PROTON cy + 2 Azurinred | cytosol | - | G-44167 or G-44168 | -
_HYDROXYBENZALDEHYDE_OXIDATION_NADP_RXN_Raer | 4-Hydroxybenzaldehyde + NADP+ + H2O => 4-Hydroxybenzoate + NADPH + 2 PROTON cy | cytosol | - | G-1725 or G-44179 | -
_RXN_9222_Raer | All-trans-Heptaprenyl diphosphate + 4-Hydroxybenzoate => 3-[(2E,6E,10E,14E,18E,22E)-3,7,11,15,19,23,27-heptamethyloctacosa-2,6,10,14,18,22,26-heptaen-1-yl]-4-hydroxybenzoic acid + Diphosphate | cytosol | - | - | -
_25139_RXN_Raer | (2E,6E,10E,14E,18E,22E,26E,30E)-3,7,11,15,19,23,27,31,35-nonamethylhexatriaconta-2,6,10,14,18,22,26,30,34-nonaen-1-yl trihydrogen diphosphate + 4-Hydroxybenzoate => 3-nonaprenyl-4-hydroxybenzoic acid + Diphosphate | cytosol | - | G-10583 or AT4G23660 or G-14898 | -
_RXN_9230_Raer | All trans Decaprenyl diphosphate + 4-Hydroxybenzoate => 3-Decaprenyl-4-hydroxybenzoate + Diphosphate | cytosol | - | HS10617 or G-55025 or HS04454 | -
_4OHBENZOATE_OCTAPRENYLTRANSFER_RXN_Raer | All-trans-Octaprenyl diphosphate + 4-Hydroxybenzoate => 3-Octaprenyl-4-hydroxybenzoate + Diphosphate | cytosol | - | EG11370 | -
_4_HYDROXYBENZOATE_3_MONOOXYGENASE_RXN_Raer | 4-Hydroxybenzoate + O2 + NADPH + PROTON cy => 3,4-Dihydroxybenzoate + H2O + NADP+ | cytosol | - | G-8966 or G-8990 or G-11258 or G-58114 or G-58121 | -
_PROTOCATECHUATE_45_DIOXYGENASE_RXN_Raer | O2 + 3,4-Dihydroxybenzoate => PROTON cy + (2E,4E)-2-hydroxy-4-(2-oxoethylidene)pent-2-enedioic acid | cytosol | - | G-2262 or G-2261 or G-11551 or G-11552 | -
_R107_RXN_Raer | (2E,4E)-2-hydroxy-4-(2-oxoethylidene)pent-2-enedioic acid => 2-hydroxy-2H-pyran-4,6-dicarboxylate | cytosol | - | - | -
_RXN_16204_Raer | P-Cresol + 2 Azurinox + H2O <=> 4-Hydroxy-benzyl alcohol + 2 PROTON cy + 2 Azurinred | cytosol | - | G-44167 or G-44168 | -
_TOLUENE_4_MONOOXYGENASE_RXN_Raer | Toluene + O2 + NADH + PROTON cy => P-Cresol + H2O + NAD+ | cytosol | - | G-1761 or G-1762 or G-1764 or G-1767 or G-1766 or G-1765 or G-8708 or G-8707 or G-8706 or G-8703 or G-8704 or G-8705 | -
_MUCONATE_CYCLOISOMERASE_RXN_Raer | PROTON cy + Cis,cis-Muconate <=> (+)-Muconolactone | cytosol | - | G-2486 or G-11013 or G-11206 | -
_MUCONOLACTONE_DELTA_ISOMERASE_RXN_Raer | (+)-Muconolactone => 5-Oxo-4,5-dihydrofuran-2-acetate | cytosol | - | G-2487 or G-11207 or G-11218 | -
_GLUTAMATE_DEHYDROGENASE_NADP__RXN_Raer | NADH + 2-Oxoglutarate + Ammonia + PROTON cy => NAD+ + H2O + L-Glutamate | cytosol | - | G-205 or HS07548 or HS00018 or G-11934 | -
_PABASYN_RXN_Raer | Chorismate + L-Glutamine <=> 4-amino-4-deoxychorismate + L-Glutamate | cytosol | - | G-58846 or G-12101 or AT2G28880 or G-12529 or EG10682 or EG10683 | -
_ADCLY_RXN_Raer | 4-amino-4-deoxychorismate => PROTON cy + 4-Aminobenzoate + Pyruvate | cytosol | - | G-6741 or AT5G57850 or G-27137 or G-27138 or EG11493 | -
_SALICYLATE_1_MONOOXYGENASE_RXN_Raer | 2 PROTON cy + Salicylate + O2 + NADH => Catechol + CO2 + H2O + NAD+ | cytosol | - | G-9821 or G-10948 or G-11011 | -
_CATECHOL_23_DIOXYGENASE_RXN_Raer | Catechol + O2 => 2-Hydroxymuconate semialdehyde + PROTON cy | cytosol | - | G-2481 | -
_RXN_8527_Raer | 2-Hydroxymuconate semialdehyde + H2O + NAD+ => 2-Hydroxymuconate + NADH + 2 PROTON cy | cytosol | - | G-2482 or G-11543 | -
_RXN_8529_Raer | 2-Hydroxymuconate <=> (3E)-2-oxohex-3-enedioic acid | cytosol | - | G-9772 or G-11544 or G-11245 | -
_RXN_10623_Raer | PROTON cy + All-trans-Octaprenyl diphosphate + 1,4-dihydroxy-6-naphthoate => 2-Demethylmenaquinol 8 + Diphosphate + CO2 | cytosol | - | - | -
_CTPSYN_RXN_Raer | ATP + UTP + L-Glutamine + H2O <=> 2 PROTON cy + ADP + Phosphate + CTP + L-Glutamate | cytosol | - | EG10810 or BSU37150 or HS00585 or HS10382 | -
_RXN_12195_Raer | H2O + CTP => PROTON cy + Phosphate + CDP | cytosol | - | HS06064 or G-15527 | -
_CDPREDUCT_RXN_Raer | CDP + Reduced thioredoxin => DCDP + Oxidized thioredoxin + H2O | cytosol | - | G-12120 or G-12124 or G-12125 or HS10398 or HS09541 or AT3G23580 or AT2G21790 or YER070W or YGR180C or YJL026W or EG10661 or EG10660 | -
_1848_RXN_Raer | 3'-Phosphoadenylyl sulfate + Reduced thioredoxin <=> Adenosine 3',5'-bisphosphate + Oxidized thioredoxin + 2 PROTON cy + Sulfite | cytosol | - | YPR167C or EG10189 | -
_325_BISPHOSPHATE_NUCLEOTIDASE_RXN_Raer | Adenosine 3',5'-bisphosphate + H2O => Phosphate + AMP | cytosol | - | EG10043 | -
_THIOREDOXIN_REDUCT_NADPH_RXN_Raer | Oxidized thioredoxin + NADPH + PROTON cy => Reduced thioredoxin + NADP+ | cytosol | - | G-195 or G-11627 or EG11032 | -
_UDPREDUCT_RXN_Raer | UDP + Reduced thioredoxin => DUDP + Oxidized thioredoxin + H2O | cytosol | - | HS10398 or HS09541 or AT3G23580 or AT2G21790 or YER070W or YGR180C or YJL026W or EG10661 or EG10660 | -
_ADPREDUCT_RXN_Raer | ADP + Reduced thioredoxin => DADP + Oxidized thioredoxin + H2O | cytosol | - | HS10398 or HS09541 or AT3G23580 or AT2G21790 or YER070W or YGR180C or YJL026W or EG10661 or EG10660 | -
_RXN0_747_Raer | ADP + Reduced-NrdH-Proteins <=> DADP + Oxidized-NrdH-Proteins + H2O | cytosol | - | G-10550 or G-10551 or EG12381 or EG20257 | -
_RXN0_748_Raer | GDP + Reduced-NrdH-Proteins <=> DGDP + Oxidized-NrdH-Proteins + H2O | cytosol | - | G-10550 or G-10551 or EG12381 or EG20257 | -
_GDPREDUCT_RXN_Raer | GDP + Reduced thioredoxin => DGDP + Oxidized thioredoxin + H2O | cytosol | - | HS10398 or HS09541 or AT3G23580 or AT2G21790 or YER070W or YGR180C or YJL026W or EG10661 or EG10660 | -
_CYTIDEAM2_RXN_Raer | PROTON cy + H2O + Cytidine => Uridine + Ammonia | cytosol | - | AT2G19570 or HS08334 or YLR245C or BSU25300 or EG10137 | -
_URIDINE_NUCLEOSIDASE_RXN_Raer | Uridine + H2O => D-Ribose + Uracil | cytosol | - | AT2G36310 or YDR400W or EG11082 or EG12030 or G6358 | -
_RIBOKIN_RXN_Raer | ATP + D-Ribose <=> D-Ribose 5-phosphate + ADP + PROTON cy | cytosol | - | AT1G17160 or EG10818 | -
_PHOSPHORIBOKINASE_RXN_Raer | D-Ribose 5-phosphate + ATP <=> ADP + 1,5-di-O-phosphonato-alpha-D-ribofuranose + PROTON cy | cytosol | - | - | -
_RXN_15217_Raer | PROTON cy + 2-GDP-(2S,3S,6R)-3-hydroxy-5-amino-6-methyl-3,6-dihydro-2H-pyran <=> 2-GDP-(2S,3S,6R)-3-hydroxy-5-imino-6-methyloxane | cytosol | - | - | -
_RXN_15218_Raer | 2-GDP-(2S,3S,6R)-3-hydroxy-5-imino-6-methyloxane + H2O <=> ACAXSHCRYZSKNE-FFJBUIDMSA-L + Ammonia | cytosol | - | - | -
_RXN_8955_Raer | ACAXSHCRYZSKNE-FFJBUIDMSA-L + NADH + PROTON cy <=> GDP-beta-L-colitose + NAD+ | cytosol | - | G-10353 | -
_FCLREDUCT_RXN_Raer | GDP-4-dehydro-beta-L-fucose + NADPH + PROTON cy <=> GDP-beta-L-fucose + NADP+ | cytosol | - | AT1G73250 or EG11788 | -
_ADDALT_RXN_Raer | PROTON cy + H2O + Deoxyadenosine => Ammonia + Deoxyinosine | cytosol | - | HS02191 or EG10030 | -
_GLUC1PURIDYLTRANS_RXN_Raer | 1-O-phosphono-alpha-D-glucopyranose + UTP + PROTON cy <=> UDPglucose + Diphosphate | cytosol | - | G-146 or AT3G03250 or BSU35670 or G-8664 or HS10006 or MGI:2183447 or AT5G52560 or YKL035W or G-12068 or AT2G35020 or G-43855 or G-44003 or G-44701 or EG11319 | -
_UDPGLUCEPIM_RXN_Raer | HSCJRCZFDFQWRP-ABVWGUQPSA-L <=> UDPglucose | cytosol | - | G-4662 or AT1G12780 or BSU38860 or HS04117 or G-43852 or G-43853 or G185E-7913 or EG10362 | -
_GALACTURIDYLYLTRANS_RXN_Raer | UDPglucose + Alpha-D-Galactose 1-phosphate <=> HSCJRCZFDFQWRP-ABVWGUQPSA-L + 1-O-phosphono-alpha-D-glucopyranose | cytosol | - | G-12067 or HS06274 or EG10366 | -
_PHOSPHOGLUCMUT_RXN_Raer | 1-O-phosphono-alpha-D-glucopyranose <=> D-Glucose 6-phosphate | cytosol | - | EG12144 or G185E-7330 or G-43921 or G-12038 or YKL127W or YMR105C or AT5G51820 or HS09924 or HS01335 or G-4642 or G-4541 or G-1241 or G-80688 | -
_GLU6PDEHYDROG_RXN_Raer | D-Glucose 6-phosphate + NADP+ => 6-phospho-D-glucono-1,5-lactone + NADPH + PROTON cy | cytosol | - | G-9944 or YNL241C or HS08467 or G-3206 or EG11221 | -
_6PGLUCONOLACT_RXN_Raer | 6-phospho-D-glucono-1,5-lactone + H2O => PROTON cy + 6-Phospho-D-gluconate | cytosol | - | AT5G24400 or HS05370 or HS00614 or G6397 | -
_PGLUCONDEHYDRAT_RXN_Raer | 6-Phospho-D-gluconate => 2-Dehydro-3-deoxy-D-gluconate 6-phosphate + H2O | cytosol | - | EG10257 | -
_KDPGALDOL_RXN_Raer | 2-Dehydro-3-deoxy-D-gluconate 6-phosphate => Glyceraldehyde 3-phosphate + Pyruvate | cytosol | - | G-3765 or G-3788 or G-12014 or G-17632 or G-44178 or EG10256 | -
_VALINE_PYRUVATE_AMINOTRANSFER_RXN_Raer | Pyruvate + L-Valine => L-Alanine + 3-Methyl-2-oxobutanoate | cytosol | - | EG10107 | -
_RXN_9952_Raer | 6-Phospho-D-gluconate + NADP+ => D-Ribulose 5-phosphate + CO2 + NADPH | cytosol | - | G-5301 or HS06949 or EG10411 | -
_DIOHBUTANONEPSYN_RXN_Raer | D-Ribulose 5-phosphate => PROTON cy + Formate + 3,4-dihydroxy-2-butanone 4-phosphate | cytosol | - | G-11172 or G-11178 or AT5G64300 or EG10465 | -
_LYSDECARBOX_RXN_Raer | L-Lysine + PROTON cy => 1,5-Diaminopentane + CO2 | cytosol | - | G-9554 or SCO2782 or G-11637 or G-11647 or G6094 or EG10131 | -
_ADENYLYLSULFKIN_RXN_Raer | Adenosine 5'-phosphosulfate + ATP <=> PROTON cy + 3'-Phosphoadenylyl sulfate + ADP | cytosol | - | YKL001C or AT2G14750 or AT4G39940 or HS07544 or HS06566 or EG10185 | -
_SULFATE_ADENYLYLTRANS_RXN_Raer | PROTON cy + Sulfate + ATP => Adenosine 5'-phosphosulfate + Diphosphate | cytosol | - | YJR010W or AT3G22890 or AT4G14680 or AT5G43780 or AT1G19920 or G-9568 or G-9596 or G-12367 or G-12420 or G-12421 or HS07544 or HS06566 or G-18001 or G-18002 or EG10194 or EG10186 | -
_PYRROLINECARBREDUCT_RXN_Raer | (2S)-3,4-dihydro-2H-pyrrole-2-carboxylate + NADH + 2 PROTON cy => L-Proline + NAD+ | cytosol | - | G-319 or G-80522 or HS06848 or YER023W or EG10769 | -
_PROLINE__TRNA_LIGASE_RXN_Raer | TRNA(Pro) + L-Proline + ATP <=> L-Prolyl-tRNA(Pro) + Diphosphate + AMP | cytosol | - | EG10770 | -
_PROLINE_RACEMASE_RXN_Raer | L-Proline => (2R)-pyrrolidine-2-carboxylic acid | cytosol | - | G-9587 | -
_12141_RXN_Raer | (2R)-pyrrolidine-2-carboxylic acid + a PrdC protein with thiol/selenol residues <=> 5-Aminopentanoate + a PrdC protein with a selenide-sulfide bridge | cytosol | - | G-88 or G-320 | -
_SPONTPRO_RXN_Raer | L-Glutamate 5-semialdehyde <=> PROTON cy + H2O + (2S)-3,4-dihydro-2H-pyrrole-2-carboxylate | cytosol | - | - | -
_24_DIAMINOPENTANOATE_DEHYDROGENASE_RXN_Raer | (2R,4S)-2,4-diaminopentanoate + H2O + NAD+ <=> (2R)-2-amino-4-oxopentanoate + Ammonia + NADH + PROTON cy | cytosol | - | G-11571 | -
_AKPTHIOL_RXN_Raer | CoA + (2R)-2-amino-4-oxopentanoate => Acetyl-CoA + D-Alanine | cytosol | - | G-11572 or G-11573 | -
_SERINE_O_ACETTRAN_RXN_Raer | L-Serine + Acetyl-CoA <=> O-Acetyl-L-serine + CoA | cytosol | - | AT3G13110 or AT1G55920 or AT5G56760 or G-16007 or EG10187 | -
_ACSERLY_RXN_Raer | O-Acetyl-L-serine + Hydrogen sulfide => L-Cysteine + Acetate + PROTON cy | cytosol | - | AT4G14880 or AT2G43750 or AT3G59760 or G-16008 or G-58359 or EG10193 or EG10192 | -
_CYSTEINE__TRNA_LIGASE_RXN_Raer | TRNA(Cys) + L-Cysteine + ATP <=> L-Cysteinyl-tRNA(Cys) + Diphosphate + AMP | cytosol | - | EG10196 | -
_GLUTCYSLIG_RXN_Raer | L-Glutamate + L-Cysteine + ATP <=> Gamma-L-Glutamyl-L-cysteine + ADP + Phosphate + PROTON cy | cytosol | - | G-7664 or G-7663 or HS00434 or HS00071 or AT4G23100 or G-14594 or G-15982 or G-63034 or EG10418 | -
_GLUTATHIONE_SYN_RXN_Raer | Glycine + Gamma-L-Glutamyl-L-cysteine + ATP <=> Reduced glutathione + ADP + Phosphate + PROTON cy | cytosol | - | HS02174 or G-7662 or AT5G27380 or G-63035 or EG10419 | -
_RXN_2961_Raer | Formaldehyde + Reduced glutathione <=> Hydroxymethylglutathione | cytosol | - | G-3142 | -
_RXN_2962_Raer | Hydroxymethylglutathione + NAD+ => S-Formylglutathione + NADH + PROTON cy | cytosol | - | G-3141 or G-3121 or YDL168W or HS10601 or EG50010 | -
_S_FORMYLGLUTATHIONE_HYDROLASE_RXN_Raer | S-Formylglutathione + H2O => PROTON cy + Formate + Reduced glutathione | cytosol | - | G-3143 or EG12026 or G6208 | -
_ASNSYNA_RXN_Raer | ATP + 1-deoxy-1-(N6-lysino)-D-fructose + Ammonia <=> Diphosphate + AMP + L-Asparagine + PROTON cy | cytosol | - | EG10092 or EG10091 | -
_ASPARAGINE__TRNA_LIGASE_RXN_Raer | TRNA(Asn) + L-Asparagine + ATP <=> L-Asparaginyl-tRNA(Asn) + Diphosphate + AMP | cytosol | - | G-10743 or EG10094 | -
_UGD_RXN_Raer | UDPglucose + 2 NAD+ + H2O <=> 2 NADH + 3 PROTON cy + UDP-D-glucuronate | cytosol | - | G-8608 or MGI:1306785 or G-17652 or G-44002 or BSU35580 or G7091 | -
_PYRAMKIN_RXN_Raer | ATP + Pyridoxamine <=> PROTON cy + ADP + Pyridoxamine 5'-phosphate | cytosol | - | G3O-10 or HS08466 or G7259 | -
_RXN0_5222_Raer | Carbamate + 2 PROTON cy => Ammonia + CO2 | cytosol | - | G-14985 | -
_PHOSPHASERDECARB_RXN_Raer | Phosphatidylserine + PROTON cy <=> L-1-PHOSPHATIDYL-ETHANOLAMINE + CO2 | cytosol | - | HS01985 or AT5G57190 or AT4G25970 or AT4G16700 or EG10775 | -
_PHOSPHASERSYN_RXN_Raer | CDP-diacylglycerol(2-) + L-Serine <=> CMP + Phosphatidylserine + PROTON cy | cytosol | - | G-9858 or G-11081 or EG10781 | -
_41181_RXN_Raer | L-Threonine O-3-phosphate + PROTON cy => D-1-Aminopropan-2-ol O-phosphate + CO2 | cytosol | - | G-9854 or G-500 or G-80556 | -
_RXN_8626_Raer | L-Threonine + ATP <=> L-Threonine O-3-phosphate + ADP + PROTON cy | cytosol | - | G-80557 or G-80556 or G-10070 | -
_SULFITE_REDUCT_RXN_Raer | 3 NADPH + 5 PROTON cy + Sulfite <=> Hydrogen sulfide + 3 NADP+ + 3 H2O | cytosol | - | YJR137C or YFR030W or EG10190 or EG10191 | -
_NAD_KIN_RXN_Raer | NAD+ + ATP <=> PROTON cy + NADP+ + ADP | cytosol | - | AT3G21070 or AT1G21640 or G3O-31684 or G3O-30162 or G3O-34081 or HS00233 or EG12192 | -
_2771_RXN_Raer | PROTON cy + NMN + ATP <=> NAD+ + Diphosphate | cytosol | - | G-6301 or G-6302 or G-9458 or YLR328W or YGR010W or HS10701 or HS08173 or HS08953 or EG11335 | -
_RXN_21317_Raer | ATP + 5'-deoxyribose <=> ADP + 5-Deoxy-alpha-D-ribose-1-phosphate + PROTON cy | cytosol | - | G-80671 | -
_RXN_21315_Raer | 5-Deoxy-alpha-D-ribose-1-phosphate <=> 5-deoxyribulose 1-phosphate | cytosol | - | G-80670 or G-15512 | -
_SORBDEG_PWY_Raer | D-Sorbitol 6-phosphate + NAD+ <=> Beta-D-Fructose 6-phosphate + NADH + PROTON cy | cytosol | - | G-134 or G-9972 or EG10971 | -
_RXN_8506_Raer | NAD+ + FADH2 <=> FAD + NADH + 2 PROTON cy | cytosol | - | G-11234 or G-11526 or G-80420 or G-80421 or G-80422 or EG10334 | -
_RXN0_5224_Raer | Bicarbonate + PROTON cy <=> CO2 + H2O | cytosol | - | G-11111 or AT3G01500 or G-43870 or G-43871 or HS05785 or TX72_RS11470 or TX72_RS09430 or TX72_RS01030 or TX72_RS11455 or TX72_RS11460 or TX72_RS11590 or TX72_RS11465 or TX72_RS01040 or TX72_RS01035 or TX72_RS07640 or TX72_RS11390 or TX72_RS10380 or TX72_RS11185 or TX72_RS08620 or TX72_RS08625 or TX72_RS08615 or EG10176 or EG12319 | -
_UREIDOGLYCOLATE_HYDROLASE_RXN_Raer | 2 PROTON cy + H2O + (-)-Ureidoglycolate => 2 Ammonia + CO2 + Glyoxylate | cytosol | - | AT5G43600 | -
_RXN_9660_Raer | Trans-Dec-2-enoyl-[acyl-carrier protein] + NADH + PROTON cy <=> Decanoyl-ACP (n-C10:0ACP) + NAD+ | cytosol | - | G-10792 or G185E-6762 or EG11528 | -
_2_7_7_39_RXN_Raer | PROTON cy + Glycerol 3-phosphate + CTP <=> CDPglycerol + Diphosphate | cytosol | - | BSU35740 or G-44668 or G-44685 | -
_PMPOXI_RXN_Raer | O2 + H2O + Pyridoxamine 5'-phosphate => Ammonia + Hydrogen peroxide + Pyridoxal 5'-phosphate | cytosol | - | G-15540 or YBR035C or HS03105 or EG11487 | -
_UDP_GLUCURONATE_4_EPIMERASE_RXN_Raer | UDP-D-glucuronate <=> UDPgalacturonate | cytosol | - | AT2G45310 or G-17651 | -